Organism: Mus musculus
Category: Metabolic
Propagated by homology from PW027038

## Steps
1. NADH + Dihydroxyacetone phosphate + Hydrogen Ion => NAD + Glycerol 3-phosphate; catalysed by Glycerol-3-phosphate dehydrogenase [NAD(+)], cytoplasmic (Gpd1)
2. Nonadecanoyl-CoA + Glycerol 3-phosphate => Coenzyme A + LPA(19:0/0:0); catalysed by Glycerol-3-phosphate acyltransferase 1, mitochondrial (Gpam)
3. Transport: LPA(19:0/0:0) [Mitochondrial Outer Membrane] => LPA(19:0/0:0) [Endoplasmic Reticulum Membrane]
4. Nonadecanoyl-CoA + LPA(19:0/0:0) => Coenzyme A + PA(19:0/19:0); catalysed by 1-acyl-sn-glycerol-3-phosphate acyltransferase beta (Agpat2)
5. PA(19:0/19:0) + Water => DG(19:0/19:0/0:0) + Phosphate; catalysed by Phosphatidate phosphatase LPIN1 (Lpin1)
6. DG(19:0/19:0/0:0) + Eicosanoyl-CoA => Coenzyme A + TG(19:0/19:0/20:0); catalysed by Diacylglycerol O-acyltransferase 1 (Dgat1)

## Linked pathways
Glycolysis via Dihydroxyacetone phosphate

## Proteins
Diacylglycerol O-acyltransferase 1 (Dgat1, Q9Z2A7); Glycerol-3-phosphate acyltransferase 1, mitochondrial (Gpam, Q61586); Phosphatidate phosphatase LPIN1 (Lpin1, Q91ZP3); 1-acyl-sn-glycerol-3-phosphate acyltransferase beta (Agpat2, Q8K3K7); Glycerol-3-phosphate dehydrogenase [NAD(+)], cytoplasmic (Gpd1, P13707)

## Metabolites
Coenzyme A; DG(19:0/19:0/0:0); Dihydroxyacetone phosphate; Eicosanoyl-CoA; Glycerol 3-phosphate; Hydrogen Ion; LPA(19:0/0:0); NAD; NADH; Nonadecanoyl-CoA; PA(19:0/19:0); Phosphate; TG(19:0/19:0/20:0); Water

## Description
A triglyceride (TG, triacylglycerol, TAG, or triacylglyceride) is an ester derived from glycerol and three fatty acids. Triglycerides are the main constituents of body fat in humans and other animals, as well as vegetable fat. They are also present in the blood to enable the bidirectional transference of adipose fat and blood glucose from the liver, and are a major component of human skin oils (Wikipedia). De novo biosynthesis of triglycerides is also known as the phosphatidic acid pathway, and it is mainly associated with the liver and adipose tissue. All membrane-localized enzymes are coloured dark green in the image. First, dihydroxyacetone phosphate (or glycerone phosphate) from glycolysis is used by the cytosolic enzyme glycerol-3-phosphate dehydrogenase [NAD(+)] to synthesize sn-glycerol 3-phosphate. Second, the mitochondrial outer membrane enzyme glycerol-3-phosphate acyltransferase esterifies an acyl-group to the sn-1 position of sn-glycerol 3-phosphate to form 1-acyl-sn-glycerol 3-phosphate (lysophosphatidic acid or LPA). The next three steps are localized to the endoplasmic reticulum membrane. The enzyme 1-acyl-sn-glycerol-3-phosphate acyltransferase converts LPA into phosphatidic acid (1,2-diacyl-sn-glycerol 3-phosphate) by esterifying an acyl-group to the sn-2 position of the glycerol backbone. Next, magnesium-dependent phosphatidate phosphatase catalyzes the conversion of phosphatidic acid into diacylglycerol. Last, the enzyme diacylglycerol O-acyltransferase synthesizes triacylglycerol from diacylglycerol and a fatty acyl-CoA.

## References
PMID 8944226

Pathway: De Novo Triacylglycerol Biosynthesis TG(19:0/19:0/20:0) (SMP0100961, PW102001)